1095769.4 (emmamglass/ProbioticsAndWomensHealth): Cyanoamino acid metabolism
Organism: Noviherbaspirillum massiliense JC206
5 reactions and 6 genes.
The model file names no subsystems; reactions are grouped by the subsystem or pathway that their identifiers have in BiGG, VMH, KEGG or MetaCyc, so a group may be only a fragment of its pathway.
Identifiers like salh:HMF8227_00894 are KEGG genes, often of other species, which seem to stand in for this genome's matching genes.

reaction | equation | compartment | EC | gene rule | PMID
(R)-Prunasin beta-D-glucohydrolase | H2O + (R)-Prunasin ⇌ Mandelonitrile + ALPHA-D-GLUCOSE | cytosol | 3.2.1.118 | salh:HMF8227_00894 or mico:GDR74_09620 | -
amygdalin beta-glucosidase | (R)-Prunasin + ALPHA-D-GLUCOSE ⇌ (R)-Amygdalin + H2O | cytosol | 3.2.1.117 | salh:HMF8227_00894 or mico:GDR74_09620 | -
(5-Glutamyl)-peptide:amino-acid 5-glutamyltransferase | L-3-Cyanoalanine + L-Glutamate ⇌ gamma-Glutamyl-beta-cyanoalanine + H2O | cytosol | 2.3.2.2 | nok:FAY22_02785 or aci:ACIAD0485 or eba:ebA2869 | -
alpha-Aminopropiononitrile aminohydrolase | alpha-Aminopropiononitrile + 2 H2O + H+ ⇌ NH3 + D-Alanine | cytosol | 3.5.5.1 | dar:Daro_3329 | -
gamma-Amino-gamma-cyanobutanoate aminohydrolase | 4-Amino-4-cyanobutanoic acid + 2 H2O ⇌ NH3 + D-Glutamate | cytosol | 3.5.5.1 | dar:Daro_3329 | -